One subsystem of workspaceTestingODEs20thAug (franciscozorrilla/Chalmers-iGEM2018), a genome-scale metabolic model of an organism or community that the file does not name: 9 reactions.

- H+ + H2O + sulfoglycolithocholate ⇌ glycolithocholate + sulfate in the cytosol. Steryl-Sulfatase (EC 3.1.6.2), no gene assigned.
- ATP + cholate + CoA ⇌ AMP + choloyl-CoA + PPi in the endoplasmic reticulum. HMR_1848 (EC 6.2.1.7), no gene assigned.
- ATP [cytosol] + H2O [cytosol] + taurocholate [cytosol] ⇌ ADP [cytosol] + Pi [cytosol] + taurocholate [extracellular]. HMR_1870, no gene assigned.
- ATP [cytosol] + glycochenodeoxycholate [cytosol] + H2O [cytosol] ⇌ ADP [cytosol] + glycochenodeoxycholate [extracellular] + Pi [cytosol]. HMR_1874, no gene assigned.
- ATP [cytosol] + bilirubin-bisglucuronoside [cytosol] + H2O [cytosol] ⇌ ADP [cytosol] + bilirubin-bisglucuronoside [extracellular] + Pi [cytosol]. HMR_1896, no gene assigned.
- ATP [cytosol] + glycocholate [cytosol] + H2O [cytosol] ⇌ ADP [cytosol] + glycocholate [extracellular] + Pi [cytosol]. HMR_1868, no gene assigned.
- glycocholate [extracellular] + GSH [cytosol] + HCO3- [cytosol] ⇌ glycocholate [cytosol] + GSH [extracellular] + HCO3- [extracellular]. HMR_1876, no gene assigned.
- GSH [cytosol] + HCO3- [cytosol] + taurochenodeoxycholate [extracellular] ⇌ GSH [extracellular] + HCO3- [extracellular] + taurochenodeoxycholate [cytosol]. HMR_1879, no gene assigned.
- ATP [cytosol] + H2O [cytosol] + taurochenodeoxycholate [cytosol] ⇌ ADP [cytosol] + Pi [cytosol] + taurochenodeoxycholate [extracellular]. HMR_1872, no gene assigned.

Subsystem: Bile acid recycling